Cardiolipin Biosynthesis CL(i-15:0/i-16:0/i-17:0/i-17:0) (PW545802)

Organism: Mus musculus
Category: Metabolic
Propagated by homology from PW466085

Description:
Cardiolipin (CL) is an important component of the inner mitochondrial membrane where it constitutes about 20% of the total lipid composition. It is essential for the optimal function of numerous enzymes that are involved in mitochondrial energy metabolism (Wikipedia). Cardiolipin biosynthesis occurs mainly in the mitochondria, but there also exists an alternative synthesis route for CDP-diacylglycerol that takes place in the endoplasmic reticulum. This second route may supplement this pathway. All membrane-localized enzymes are coloured dark green in the image. First, dihydroxyacetone phosphate (or glycerone phosphate) from glycolysis is used by the cytosolic enzyme glycerol-3-phosphate dehydrogenase [NAD(+)] to synthesize sn-glycerol 3-phosphate. Second, the mitochondrial outer membrane enzyme glycerol-3-phosphate acyltransferase esterifies an acyl-group to the sn-1 position of sn-glycerol 3-phosphate to form 1-acyl-sn-glycerol 3-phosphate (lysophosphatidic acid or LPA). Third, the enzyme 1-acyl-sn-glycerol-3-phosphate acyltransferase converts LPA into phosphatidic acid (PA or 1,2-diacyl-sn-glycerol 3-phosphate) by esterifying an acyl-group to the sn-2 position of the glycerol backbone. PA is then transferred to the inner mitochondrial membrane to continue cardiolipin synthesis. Fourth, magnesium-dependent phosphatidate cytidylyltransferase catalyzes the conversion of PA into CDP-diacylglycerol. Fifth, CDP-diacylglycerol--glycerol-3-phosphate 3-phosphatidyltransferase synthesizes phosphatidylglycerophosphate (PGP). Sixth, phosphatidylglycerophosphatase and protein-tyrosine phosphatase dephosphorylates PGP to form phosphatidylglycerol (PG). Last, cardiolipin synthase catalyzes the synthesis of cardiolipin by transferring a phosphatidyl group from a second CDP-diacylglycerol to PG. It requires a divalent metal cation cofactor.

Reactions among these elements:
1. Dihydroxyacetone phosphate + NADH => Glycerol 3-phosphate + NAD; enzyme: Glycerol-3-phosphate dehydrogenase [NAD(+)], cytoplasmic (Gpd1)
2. Isopentadecanoyl-CoA + Glycerol 3-phosphate => Coenzyme A + LysoPA(i-15:0/0:0); enzyme: Glycerol-3-phosphate acyltransferase

Proteins:
Glycerol-3-phosphate dehydrogenase [NAD(+)], cytoplasmic (Gpd1, P13707); Glycerol-3-phosphate dehydrogenase [NAD(+)], cytoplasmic (Gpd1, Q5DTS5); 1-Acyl-sn-glycerol-3-phosphate acyltransferase epsilon (Agpat5, Q9D1E8); 1-acyl-sn-glycerol-3-phosphate acyltransferase epsilon (Agpat5, Q8CGN6); Phosphatidate cytidylyltransferase 2 (Cds2, Q99L43); Phosphatidate cytidylyltransferase 2 (Cds2, Q6NSU1); CDP-diacylglycerol--glycerol-3-phosphate 3-phosphatidyltransferase, mitochondrial (Pgs1, Q8BHF7); CDP-diacylglycerol--glycerol-3-phosphate 3-phosphatidyltransferase, mitochondrial (Pgs1, Q8R4R7); Phosphatidylglycerophosphatase and protein-tyrosine phosphatase 1 (Ptpmt1, Q66GT5); Phosphatidylglycerophosphatase and protein-tyrosine phosphatase 1 (Ptpmt1, Q9D622); Glycerol-3-phosphate acyltransferase; Cardiolipin synthase

Genes in the diagram:
Gpam, Crls1

Metabolites:
CDP-DG(i-15:0/i-16:0); CDP-DG(i-17:0/i-17:0); Coenzyme A; Cytidine monophosphate; Cytidine triphosphate; Dihydroxyacetone phosphate; Glycerol 3-phosphate; Hydrogen Ion; Isohexadecanoyl-CoA; Isopentadecanoyl-CoA; LysoPA(i-15:0/0:0); NAD; NADH; PG(16:0/16:0); Phosphate; Pyrophosphate; Water